One subsystem of Path2Models BMID000000141878, a genome-scale metabolic model of Vibrio cholerae serotype O1 (strain ATCC 39541 / Ogawa 395 / O395): 31 reactions and 58 genes.
The model assigns no subsystems; reactions are grouped by the KEGG pathway of their KEGG reaction, so a group may be only a fragment of its pathway. Arrows are two-way because the pipeline did not curate directions.

reaction | equation | compartment | EC | gene rule | PMID
5-phosphoribosylamine:diphosphate phospho-alpha-D-ribosyltransferase (glutamate-amidating) | H2O + L-glutamine zwitterion + 5-phosphoribosyl diphosphate ⇌ diphosphate(3-) + 5-phosphonato-D-ribosylaminium(1-) + L-glutamate | intracellular | 2.4.2.14 | VC0395_A0525 or MetaCyc_GI4W_620_MONOMER | -
hydrogen-carbonate:L-glutamine amido-ligase (ADP-forming, carbamate-phosphorylating) | H2O + 2 ATP + L-glutamine zwitterion + bicarbonate ⇌ 2 H(+) + carbamoyl phosphate(2-) + 2 ADP + L-glutamate + phosphate | intracellular | 6.3.5.5 | VC0395_A1967 or VC0395_A1968 or MetaCyc_GI4W_2035_MONOMER or MetaCyc_GI4W_2036_MONOMER | -
carbamoyl-phosphate:L-aspartate carbamoyltransferase | H(+) + N-carbamoyl-L-aspartate(2-) + phosphate ⇌ carbamoyl phosphate(2-) + L-aspartate(1-) | intracellular | 2.1.3.2 | VC0395_A2092 or VC0395_A2093 or MetaCyc_GI4W_2152_MONOMER or MetaCyc_GI4W_2153_MONOMER | -
IMP:L-aspartate ligase (GDP-forming) | H(+) + IMP(2-) + L-aspartate(1-) + GTP ⇌ 2 H(+) + GDP(2-) + N(6)-(1,2-dicarboxylatoethyl)-AMP(4-) + phosphate | intracellular | 6.3.4.4 | VC0395_A2180 or MetaCyc_GI4W_2240_MONOMER | -
N6-(1,2-dicarboxyethyl)AMP AMP-lyase (fumarate-forming) | AMP + fumarate(2-) ⇌ N(6)-(1,2-dicarboxylatoethyl)-AMP(4-) | intracellular | 4.3.2.2 | VC0395_A0644 or MetaCyc_GI4W_738_MONOMER | -
L-aspartate:L-glutamine amido-ligase (AMP-forming) | H2O + ATP + L-glutamine zwitterion + L-aspartate(1-) ⇌ H(+) + diphosphate(3-) + AMP + L-asparagine zwitterion + L-glutamate | intracellular | 6.3.5.4 | VC0395_A0512 or VC0395_A1580 or VC0395_A1952 or VC0395_A1953 or VC0395_A1954 or VC0395_A1955 or MetaCyc_GI4W_607_MONOMER | -
L-Asparagine amidohydrolase | NH4(+) + L-aspartate(1-) ⇌ L-asparagine zwitterion + H2O | intracellular | 3.5.1.1, 3.5.1.38, 3.5.5.4 | VC0395_A1580 or VC0395_A0512 or MetaCyc_GI4W_2241_MONOMER or MetaCyc_GI4W_1665_MONOMER | -
L-aspartate:ammonia ligase (AMP-forming) | H(+) + diphosphate(3-) + AMP + L-asparagine zwitterion ⇌ NH4(+) + ATP + L-aspartate(1-) | intracellular | 6.3.1.1, 6.3.5.4 | VC0395_A0512 or VC0395_A1580 or MetaCyc_GI4W_607_MONOMER | -
L-Aspartic acid:oxygen oxidoreductase (deaminating) | H2O + dioxygen + L-aspartate(1-) ⇌ NH4(+) + hydrogen peroxide + oxaloacetate | intracellular | 1.4.3.15, 1.4.3.16, 1.4.3.2 | VC0395_A2046 | -
L-Aspartate ammonia-lyase | NH4(+) + fumarate(2-) ⇌ L-aspartate(1-) | intracellular | 3.5.1.38, 4.3.1.1 | VC0395_A2270 or MetaCyc_GI4W_2330_MONOMER | -
L-Aspartate:2-oxoglutarate aminotransferase | oxaloacetate + L-glutamate ⇌ 2-oxoglutarate + L-aspartate(1-) | intracellular | 2.6.1.1 | VC0395_0447 or VC0395_A1563 or MetaCyc_GI4W_1648_MONOMER | -
L-Alanine:2-oxoglutarate aminotransferase | pyruvate + L-glutamate ⇌ 2-oxoglutarate + L-alanine zwitterion | intracellular | 2.6.1.2 | VC0395_A1563 or VC0395_A1495 or VC0395_A2810 or VC0395_0447 or MetaCyc_GI4W_1648_MONOMER | -
L-Glutamate:NADP+ oxidoreductase (transaminating) | H(+) + 2-oxoglutarate + L-glutamine zwitterion + NADPH ⇌ NADP(+) + 2 L-glutamate | intracellular | 1.4.1.13 | VC0395_A1952 or VC0395_A1953 or VC0395_A1954 or VC0395_A1955 or VC0395_0447 or VC0395_A1099 or VC0395_A0512 or MetaCyc_GI4W_2020_MONOMER or MetaCyc_GI4W_2021_MONOMER or MetaCyc_GI4W_2022_MONOMER or MetaCyc_GI4W_2023_MONOMER | -
L-glutamate:NAD+ oxidoreductase (transaminating) | H(+) + NADH(2-) + 2-oxoglutarate + L-glutamine zwitterion ⇌ NAD(+) + 2 L-glutamate | intracellular | 1.4.1.14 | VC0395_A1952 or VC0395_A1953 or VC0395_A1954 or VC0395_A1955 or VC0395_0447 or VC0395_A1099 or VC0395_A0512 or MetaCyc_GI4W_2020_MONOMER | -
L-glutamate:NAD+ oxidoreductase (deaminating) | H2O + NAD(+) + L-glutamate ⇌ H(+) + NADH(2-) + NH4(+) + 2-oxoglutarate | intracellular | 1.4.1.2, 1.4.1.3, 1.4.1.4 | VC0395_A1099 or VC0395_0447 or VC0395_A1952 or VC0395_A1953 or VC0395_A1954 or VC0395_A1955 or MetaCyc_GI4W_1190_MONOMER | -
4-aminobutanoate:2-oxoglutarate aminotransferase | 4-oxobutanoate + L-glutamate ⇌ 4-aminobutanoate + 2-oxoglutarate | intracellular | 2.6.1.19 | VC0395_0547 or MetaCyc_GI4W_3410_MONOMER | -
L-glutamate 1-carboxy-lyase (4-aminobutanoate-forming) | H(+) + L-glutamate ⇌ CO(2) + 4-aminobutanoate | intracellular | 4.1.1.15, 4.1.1.19 | VC0395_A0719 or MetaCyc_GI4W_813_MONOMER | -
4-aminobutyrate transaminase (pyruvate dependent) | 4-oxobutanoate + L-alanine zwitterion ⇌ 4-aminobutanoate + pyruvate | intracellular | 2.6.1.-, 2.6.1.96 | VC0395_0547 | -
L-Alanine:glyoxylate aminotransferase | pyruvate + glycine ⇌ L-alanine zwitterion + glyoxylate | intracellular | 2.6.1.44 | VC0395_A2810 or VC0395_A1495 or VC0395_A1563 | -
L-Alanine:NAD+ oxidoreductase (deaminating) | H2O + L-alanine zwitterion + NAD(+) ⇌ H(+) + NADH(2-) + NH4(+) + pyruvate | intracellular | 1.4.1.1 | VC0395_A1495 or VC0395_A1563 or VC0395_A2810 or MetaCyc_GI4W_1582_MONOMER | -
Succinate-semialdehyde:NAD+ oxidoreductase | 2 H(+) + NADH(2-) + succinate(2-) ⇌ 4-oxobutanoate + H2O + NAD(+) | intracellular | 1.2.1.16, 1.2.1.24 | VC0395_A1344 | -
(S)-1-pyrroline-5-carboxylate:NAD+ oxidoreductase | 2 H2O + (S)-1-pyrroline-5-carboxylate + NAD(+) ⇌ H(+) + NADH(2-) + L-glutamate | intracellular | 1.5.1.-, 1.5.1.12 | VC0395_0169 | -
L-Glutamate:ammonia ligase (ADP-forming) | H(+) + L-glutamine zwitterion + ADP + phosphate ⇌ NH4(+) + ATP + L-glutamate | intracellular | 6.3.1.2 | VC0395_A2318 or VC0395_A0006 or MetaCyc_GI4W_2377_MONOMER | -
L-Glutamine amidohydrolase | H2O + L-glutamine zwitterion ⇌ NH4(+) + L-glutamate | intracellular | 1.4.1.13, 1.4.7.1, 3.5.1.2, 3.5.1.38, 4.3.3.6, 6.3.5.4, 6.3.5.5 | VC0395_A0006 or VC0395_A2318 or MetaCyc_GI4W_2020_MONOMER or MetaCyc_GI4W_124_MONOMER or MetaCyc_GI4W_607_MONOMER or MetaCyc_GI4W_2021_MONOMER or MetaCyc_GI4W_2022_MONOMER or MetaCyc_GI4W_2023_MONOMER or MetaCyc_GI4W_2035_MONOMER or MetaCyc_GI4W_2036_MONOMER | -
(S)-1-pyrroline-5-carboxylate:NADP+ oxidoreductase | 2 H2O + (S)-1-pyrroline-5-carboxylate + NADP(+) ⇌ H(+) + NADPH + L-glutamate | intracellular | 1.5.1.12 | VC0395_0169 or MetaCyc_GI4W_3034_MONOMER | -
L-glutamine:D-fructose-6-phosphate isomerase (deaminating) | L-glutamine zwitterion + beta-D-fructofuranose 6-phosphate(2-) ⇌ 2-ammonio-2-deoxy-D-glucopyranose 6-phosphate(1-) + L-glutamate | intracellular | 2.6.1.16 | VC0395_A0039 or VC0395_0216 or VC0395_A1116 or MetaCyc_GI4W_157_MONOMER | -
L-Glutamate:NADP+ oxidoreductase (deaminating) | H2O + NADP(+) + L-glutamate ⇌ H(+) + NH4(+) + 2-oxoglutarate + NADPH | intracellular | 1.4.1.13, 1.4.1.2, 1.4.1.3, 1.4.1.4 | VC0395_0447 or VC0395_A1099 or VC0395_A1952 or VC0395_A1953 or VC0395_A1954 or VC0395_A1955 or MetaCyc_GI4W_2020_MONOMER or MetaCyc_GI4W_2021_MONOMER or MetaCyc_GI4W_2022_MONOMER or MetaCyc_GI4W_2023_MONOMER | -
Succinate-semialdehyde:NADP+ oxidoreductase | 2 H(+) + succinate(2-) + NADPH ⇌ 4-oxobutanoate + H2O + NADP(+) | intracellular | 1.2.1.16, 1.2.1.79 | VC0395_A1344 or MetaCyc_GI4W_1433_MONOMER | -
L-alanine:oxaloacetate aminotransferase | pyruvate + L-aspartate(1-) ⇌ L-alanine zwitterion + oxaloacetate | intracellular | 2.6.1.12 | VC0395_A1495 or VC0395_A1563 or VC0395_A2810 | -
L-Citrulline:L-aspartate ligase (AMP-forming) | H(+) + diphosphate(3-) + AMP + (N(omega)-L-arginino)succinate(1-) ⇌ L-citrulline zwitterion + ATP + L-aspartate(1-) | intracellular | 6.3.4.5 | VC0395_A2218 or MetaCyc_GI4W_2278_MONOMER | -
2-(Nomega-L-arginino)succinate arginine-lyase (fumarate-forming) | L-argininium(1+) + fumarate(2-) ⇌ (N(omega)-L-arginino)succinate(1-) | intracellular | 4.3.2.1 | VC0395_A2217 or MetaCyc_GI4W_2277_MONOMER | -

Genes: VC0395_A0525, MetaCyc_GI4W_620_MONOMER, VC0395_A0644, MetaCyc_GI4W_738_MONOMER, VC0395_A2180, MetaCyc_GI4W_2240_MONOMER, VC0395_A1967, VC0395_A1968, MetaCyc_GI4W_2035_MONOMER, MetaCyc_GI4W_2036_MONOMER, VC0395_A2092, VC0395_A2093, MetaCyc_GI4W_2152_MONOMER, MetaCyc_GI4W_2153_MONOMER, VC0395_A0512, VC0395_A1580, VC0395_A1952, VC0395_A1953, VC0395_A1954, VC0395_A1955, MetaCyc_GI4W_607_MONOMER, MetaCyc_GI4W_2241_MONOMER, MetaCyc_GI4W_1665_MONOMER, VC0395_A2046, VC0395_0447, VC0395_A1563, MetaCyc_GI4W_1648_MONOMER, VC0395_A2218, MetaCyc_GI4W_2278_MONOMER, VC0395_A2270, MetaCyc_GI4W_2330_MONOMER, VC0395_A2217, MetaCyc_GI4W_2277_MONOMER, VC0395_A2810, VC0395_A1495, MetaCyc_GI4W_1582_MONOMER, VC0395_A1344, MetaCyc_GI4W_1433_MONOMER, VC0395_A1099, MetaCyc_GI4W_2020_MONOMER, MetaCyc_GI4W_2021_MONOMER, MetaCyc_GI4W_2022_MONOMER, MetaCyc_GI4W_2023_MONOMER, MetaCyc_GI4W_1190_MONOMER, VC0395_0547, MetaCyc_GI4W_3410_MONOMER, VC0395_A0719, MetaCyc_GI4W_813_MONOMER, VC0395_A2318, VC0395_A0006, MetaCyc_GI4W_2377_MONOMER, MetaCyc_GI4W_124_MONOMER, VC0395_0169, MetaCyc_GI4W_3034_MONOMER, VC0395_A0039, VC0395_0216, VC0395_A1116, MetaCyc_GI4W_157_MONOMER

Subsystem: Alanine, aspartate and glutamate metabolism